Biosynthesis of secondary metabolites - Francisella tularensis subsp. tularensis TIGB03 (part 2 of 2)
KEGG pathway ftg01110
Organism: Francisella tularensis subsp. tularensis TIGB03 (Prokaryotes > Bacteria > other Gammaproteobacteria > Francisella)
Genes are placed on KEGG's reference pathway by orthology. The organism may not use every step.

## Further reactions
Malonyl-CoA <=> Dodecanoyl-[acyl-carrier protein]. Malonyl-CoA + Acetyl-CoA <=> Dodecanoyl-[acyl-carrier protein] (R11671). Catalysed by 3-oxoacyl-[acyl-carrier protein] reductase: FTU_0997, fabG (FTU_1399); enoyl-[acyl-carrier protein] reductase I: fabI (FTU_0822); [acyl-carrier-protein] S-malonyltransferase: FTU_1398.
L-Aspartate <=> Oxaloacetate. L-Aspartate + 2-Oxoglutarate <=> Oxaloacetate + L-Glutamate (R00355, EC 2.6.1.1). Catalysed by aspartate aminotransferase: aspC1, aspC2.
Oxaloacetate <=> Phosphoenolpyruvate. ATP + Oxaloacetate <=> ADP + Phosphoenolpyruvate + CO2 (R00341, EC 4.1.1.49). Catalysed by phosphoenolpyruvate carboxykinase (ATP): pckA (FTU_0500).
Pyruvate <=> Phosphoenolpyruvate. ATP + Pyruvate <=> ADP + Phosphoenolpyruvate (R00200, EC 2.7.1.40). Catalysed by pyruvate kinase: pyk (FTU_1390).
Pyruvate <=> Acetyl-CoA. Pyruvate + CoA + NAD+ <=> Acetyl-CoA + CO2 + NADH + H+ (R00209, EC 1.2.1.104). Catalysed by pyruvate dehydrogenase E1 component: aceE (FTU_1500); dihydrolipoyl dehydrogenase: lpd; pyruvate dehydrogenase E2 component (dihydrolipoyllysine-residue acetyltransferase): aceF (FTU_1499).
Sinapyl alcohol <=> Syringyl lignin (R03919, EC 1.11.1.21). Catalysed by catalase-peroxidase: katG (FTU_0763).
L-Tyrosine <=> 3-(4-Hydroxyphenyl)pyruvate. L-Tyrosine + 2-Oxoglutarate <=> 3-(4-Hydroxyphenyl)pyruvate + L-Glutamate (R00734, EC 2.6.1.1). Catalysed by aspartate aminotransferase: aspC1, aspC2.
Coniferyl alcohol <=> Guaiacyl lignin (R02596, EC 1.11.1.21). Catalysed by catalase-peroxidase: katG.
4-Coumaryl alcohol <=> p-Hydroxyphenyl lignin (R04007, EC 1.11.1.21). Catalysed by catalase-peroxidase: katG.
Dimethylallyl diphosphate <=> tRNA containing 6-isopentenyladenosine. Dimethylallyl diphosphate + tRNA adenine <=> Diphosphate + tRNA containing 6-isopentenyladenosine (R01122, EC 2.5.1.75). Catalysed by tRNA dimethylallyltransferase: miaA (FTU_0673).
Dimethylallyl diphosphate <=> 1-Hydroxy-2-methyl-2-butenyl 4-diphosphate. Dimethylallyl diphosphate + 2 Oxidized ferredoxin + H2O <=> 1-Hydroxy-2-methyl-2-butenyl 4-diphosphate + 2 Reduced ferredoxin + 2 H+ (R08210, EC 1.17.7.4). Catalysed by 4-hydroxy-3-methylbut-2-en-1-yl diphosphate reductase: ispH.
6-Amino-6-deoxyfutalosine <=> Dehypoxanthine futalosine. 6-Amino-6-deoxyfutalosine + H2O <=> Dehypoxanthine futalosine + Adenine (R10668, EC 3.2.2.30). Catalysed by adenosylhomocysteine/aminodeoxyfutalosine nucleosidase: mtn (FTU_0452).
Menaquinone <=> Menaquinol. Menaquinone + H+ + NADH <=> Menaquinol + NAD+ (R02964, EC 1.6.5.2). Catalysed by NAD(P)H dehydrogenase (quinone): wrbA (FTU_0199).
Phylloquinol <=> Phylloquinone. Phylloquinone + NADH + H+ <=> Phylloquinol + NAD+ (R03816, EC 1.6.5.2). Catalysed by NAD(P)H dehydrogenase (quinone): wrbA.
L-Histidine <=> Histamine. L-Histidine <=> Histamine + CO2 (R01167, EC 4.1.1.22). Catalysed by histidine decarboxylase: hdc (FTU_0707).
2-Oxoglutarate <=> Succinyl-CoA. 2-Oxoglutarate + CoA + NAD+ <=> Succinyl-CoA + CO2 + NADH + H+ (R08549, EC 1.2.1.105). Catalysed by 2-oxoglutarate dehydrogenase E1 component: sucA (FTU_0072); dihydrolipoyl dehydrogenase: lpd; 2-oxoglutarate dehydrogenase E2 component (dihydrolipoamide succinyltransferase): sucB (FTU_0073).
Uroporphyrinogen I <=> Coproporphyrinogen I. Uroporphyrinogen I <=> Coproporphyrinogen I + 4 CO2 (R04972, EC 4.1.1.37). Catalysed by uroporphyrinogen decarboxylase: hemE.
Heme <=> Heme O. Heme + H2O + trans,trans-Farnesyl diphosphate <=> Heme O + Diphosphate (R07411, EC 2.5.1.141). Catalysed by heme o synthase: cyoE1 (FTU_0265), cyoE2 (FTU_0348).
3-Phospho-D-glycerate <=> 3-Phospho-D-glyceroyl phosphate. ATP + 3-Phospho-D-glycerate <=> ADP + 3-Phospho-D-glyceroyl phosphate (R01512, EC 2.7.2.3). Catalysed by phosphoglycerate kinase: pgk (FTU_1391).
3-Phospho-D-glycerate <=> 3-Phosphonooxypyruvate. 3-Phospho-D-glycerate + NAD+ <=> 3-Phosphonooxypyruvate + NADH + H+ (R01513, EC 1.1.1.95). Catalysed by D-3-phosphoglycerate dehydrogenase / 2-oxoglutarate reductase: serA (FTU_1262).
L-Serine <=> Pyruvate. L-Serine <=> Pyruvate + Ammonia (R00220, EC 4.3.1.17). Catalysed by L-serine dehydratase: sdaA (FTU_0622).
L-Serine <=> O-Phospho-L-serine. O-Phospho-L-serine + H2O <=> L-Serine + Orthophosphate (R00582, EC 3.1.3.3). Catalysed by phosphoserine phosphatase: FTU_0613.
O-Phospho-L-serine <=> 3-Phosphonooxypyruvate. O-Phospho-L-serine + 2-Oxoglutarate <=> 3-Phosphonooxypyruvate + L-Glutamate (R04173, EC 2.6.1.52). Catalysed by phosphoserine aminotransferase: serC (FTU_0607).
2-Oxo-5-methylthiopentanoic acid <=> Homomethionine. 2-Oxo-5-methylthiopentanoic acid + L-Amino acid <=> Homomethionine + 2-Oxo acid (R08622, EC 2.6.1.-). Catalysed by branched-chain amino acid aminotransferase: ilvE.
2-Phospho-D-glycerate <=> Phosphoenolpyruvate. 2-Phospho-D-glycerate <=> Phosphoenolpyruvate + H2O (R00658, EC 4.2.1.11). Catalysed by enolase 1/2/3: eno (FTU_0751).
2-Phospho-D-glycerate <=> 3-Phospho-D-glycerate (R01518, EC 5.4.2.12). Catalysed by 2,3-bisphosphoglycerate-independent phosphoglycerate mutase: gpmI (FTU_1355).
Ammonia <=> L-Glutamine. L-Glutamine + H2O <=> L-Glutamate + Ammonia (R00256, EC 3.5.1.2, 6.3.5.5). Catalysed by glutaminase: FTU_0184; carbamoyl-phosphate synthase large subunit: carB; carbamoyl-phosphate synthase small subunit: carA.
L-Proline <=> (S)-1-Pyrroline-5-carboxylate. L-Proline + NAD+ <=> (S)-1-Pyrroline-5-carboxylate + NADH + H+ (R01248, EC 1.5.1.2). Catalysed by pyrroline-5-carboxylate reductase: proC (FTU_1572).
L-Proline <=> (S)-1-Pyrroline-5-carboxylate. L-Proline + NADP+ <=> (S)-1-Pyrroline-5-carboxylate + NADPH + H+ (R01251, EC 1.5.1.2). Catalysed by pyrroline-5-carboxylate reductase: proC.
L-Proline <=> (S)-1-Pyrroline-5-carboxylate. L-Proline + Quinone <=> (S)-1-Pyrroline-5-carboxylate + Hydroquinone (R01253, EC 1.5.5.2). Catalysed by RHH-type transcriptional regulator, proline utilization regulon repressor / proline dehydrogenase / delta 1-pyrroline-5-carboxylate dehydrogenase: putA (FTU_1183).
ATP + Glycerol <=> ADP + sn-Glycerol 3-phosphate (R00847, EC 2.7.1.30). Catalysed by glycerol kinase: glpK (FTU_0122).
CDP-diacylglycerol <=> Phosphatidylserine. CDP-diacylglycerol + L-Serine <=> CMP + Phosphatidylserine (R01800, EC 2.7.8.8). Catalysed by CDP-diacylglycerol---serine O-phosphatidyltransferase: FTU_0873.
Phosphatidylserine <=> Phosphatidylethanolamine. Phosphatidylserine <=> Phosphatidylethanolamine + CO2 (R02055, EC 4.1.1.65). Catalysed by phosphatidylserine decarboxylase: psd (FTU_0439).
Phosphatidate <=> CDP-diacylglycerol. CTP + Phosphatidate <=> Diphosphate + CDP-diacylglycerol (R01799, EC 2.7.7.41). Catalysed by phosphatidate cytidylyltransferase: cdsA1 (FTU_0297), cdsA2 (FTU_0380).
CDP-diacylglycerol <=> Phosphatidylcholine. CDP-diacylglycerol + Choline <=> CMP + Phosphatidylcholine (R05794, EC 2.7.8.24). Catalysed by phosphatidylcholine synthase: pcs (FTU_1576).
Phosphatidate <=> 1-Acyl-sn-glycerol 3-phosphate. Phosphatidate + CoA <=> 1-Acyl-sn-glycerol 3-phosphate + Acyl-CoA (R02241, EC 2.3.1.51). Catalysed by 1-acyl-sn-glycerol-3-phosphate acyltransferase: FTU_1763, FTU_1764.
Phosphatidylcholine <=> 1,2-Diacyl-sn-glycerol. Phosphatidylcholine + H2O <=> 1,2-Diacyl-sn-glycerol + Choline phosphate (R01312, EC 3.1.4.3). Catalysed by phospholipase C: acpA (FTU_0207).
Phosphatidylethanolamine <=> 1,2-Diacyl-sn-glycerol. Phosphatidylethanolamine + H2O <=> 1,2-Diacyl-sn-glycerol + Ethanolamine phosphate (R02052, EC 3.1.4.3). Catalysed by phospholipase C: acpA.
ADP <=> ATP. ATP + NDP <=> ADP + Nucleoside triphosphate (R00331, EC 2.7.4.6). Catalysed by nucleoside-diphosphate kinase: ndk (FTU_0430).
S-Adenosylmethioninamine + Putrescine <=> Spermidine. S-Adenosylmethioninamine + Putrescine <=> 5'-Methylthioadenosine + Spermidine (R01920, EC 2.5.1.16). Catalysed by spermidine synthase: speE (FTU_0484).
sn-Glycerol 3-phosphate <=> Glycerone phosphate. sn-Glycerol 3-phosphate + NAD+ <=> Glycerone phosphate + NADH + H+ (R00842, EC 1.1.1.94). Catalysed by glycerol-3-phosphate dehydrogenase (NAD(P)+): gpsA (FTU_0910).
sn-Glycerol 3-phosphate <=> Glycerone phosphate. sn-Glycerol 3-phosphate + NADP+ <=> Glycerone phosphate + NADPH + H+ (R00844, EC 1.1.1.94). Catalysed by glycerol-3-phosphate dehydrogenase (NAD(P)+): gpsA.
sn-Glycerol 3-phosphate <=> Glycerone phosphate. sn-Glycerol 3-phosphate + FAD <=> Glycerone phosphate + FADH2 (R00848, EC 1.1.5.3). Catalysed by glycerol-3-phosphate dehydrogenase: glpA (FTU_0123).
sn-Glycerol 3-phosphate <=> 1-Acyl-sn-glycerol 3-phosphate. Acyl phosphate + sn-Glycerol 3-phosphate <=> 1-Acyl-sn-glycerol 3-phosphate + Orthophosphate (R12241, EC 2.3.1.275). Catalysed by acyl phosphate:glycerol-3-phosphate acyltransferase: ygiH (FTU_1157).
D-Ribulose 5-phosphate <=> D-Xylulose 5-phosphate (R01529, EC 5.1.3.1). Catalysed by ribulose-phosphate 3-epimerase: rpe (FTU_0829).
2-Polyprenyl-6-methoxyphenol <=> 2-Polyprenyl-6-methoxy-1,4-benzoquinone. 2-Polyprenyl-6-methoxyphenol + Oxygen <=> 2-Polyprenyl-6-methoxy-1,4-benzoquinone + H2O (R08773, EC 1.14.13.-). Catalysed by 2-octaprenyl-6-methoxyphenol hydroxylase: ubiH.
2-Polyprenyl-6-methoxy-1,4-benzoquinone <=> 2-Polyprenyl-3-methyl-6-methoxy-1,4-benzoquinone. 2-Polyprenyl-6-methoxy-1,4-benzoquinone + S-Adenosyl-L-methionine <=> 2-Polyprenyl-3-methyl-6-methoxy-1,4-benzoquinone + S-Adenosyl-L-homocysteine (R08774). Catalysed by demethylmenaquinone methyltransferase / 2-methoxy-6-polyprenyl-1,4-benzoquinol methylase: ubiE.
2-Polyprenyl-3-methyl-6-methoxy-1,4-benzoquinone <=> 2-Polyprenyl-3-methyl-5-hydroxy-6-methoxy-1,4-benzoquinone. 2-Polyprenyl-3-methyl-6-methoxy-1,4-benzoquinone + Reduced acceptor + Oxygen <=> 2-Polyprenyl-3-methyl-5-hydroxy-6-methoxy-1,4-benzoquinone + Acceptor + H2O (R08775, EC 1.14.13.-). Catalysed by 3-demethoxyubiquinol 3-hydroxylase: FTU_0584.
D-Fructose 1,6-bisphosphate <=> Glycerone phosphate + D-Glyceraldehyde 3-phosphate (R01068, EC 4.1.2.13). Catalysed by fructose-bisphosphate aldolase, class II: fbaB (FTU_1389).
D-Glyceraldehyde 3-phosphate <=> Glycerone phosphate (R01015, EC 5.3.1.1). Catalysed by triosephosphate isomerase (TIM): tpiA (FTU_0076).
D-Glyceraldehyde 3-phosphate <=> 3-Phospho-D-glyceroyl phosphate. D-Glyceraldehyde 3-phosphate + Orthophosphate + NAD+ <=> 3-Phospho-D-glyceroyl phosphate + NADH + H+ (R01061, EC 1.2.1.12). Catalysed by glyceraldehyde 3-phosphate dehydrogenase (phosphorylating): gapA (FTU_1392).
D-Glyceraldehyde 3-phosphate + D-Fructose 6-phosphate <=> D-Erythrose 4-phosphate + D-Xylulose 5-phosphate. D-Fructose 6-phosphate + D-Glyceraldehyde 3-phosphate <=> D-Erythrose 4-phosphate + D-Xylulose 5-phosphate (R01067, EC 2.2.1.1). Catalysed by transketolase: tktA (FTU_1393).
D-Glyceraldehyde 3-phosphate + Sedoheptulose 7-phosphate <=> D-Xylulose 5-phosphate + D-Ribose 5-phosphate. Sedoheptulose 7-phosphate + D-Glyceraldehyde 3-phosphate <=> D-Ribose 5-phosphate + D-Xylulose 5-phosphate (R01641, EC 2.2.1.1). Catalysed by transketolase: tktA.
D-Ribose 5-phosphate <=> 5-Phospho-alpha-D-ribose 1-diphosphate. ATP + D-Ribose 5-phosphate <=> AMP + 5-Phospho-alpha-D-ribose 1-diphosphate (R01049, EC 2.7.6.1). Catalysed by ribose-phosphate pyrophosphokinase: prsA (FTU_0717).
D-Ribose 5-phosphate <=> D-Ribulose 5-phosphate (R01056, EC 5.3.1.6). Catalysed by ribose 5-phosphate isomerase A: rpiA (FTU_1241).
D-Glyceraldehyde 3-phosphate + Sedoheptulose 7-phosphate <=> D-Erythrose 4-phosphate + D-Fructose 6-phosphate. Sedoheptulose 7-phosphate + D-Glyceraldehyde 3-phosphate <=> D-Erythrose 4-phosphate + D-Fructose 6-phosphate (R08575, EC 2.2.1.2). Catalysed by transaldolase: talA (FTU_1129).
D-Fructose 6-phosphate <=> D-Fructose 1,6-bisphosphate. D-Fructose 1,6-bisphosphate + H2O <=> D-Fructose 6-phosphate + Orthophosphate (R00762, EC 3.1.3.11). Catalysed by fructose-1,6-bisphosphatase II: glpX (FTU_1637).
2-Oxoadipate <=> Glutaryl-CoA. 2-Oxoadipate + CoA + NAD+ <=> Glutaryl-CoA + CO2 + NADH + H+ (R01933, EC 1.2.1.-). Catalysed by dihydrolipoyl dehydrogenase: lpd; 2-oxoglutarate dehydrogenase E2 component (dihydrolipoamide succinyltransferase): sucB.
Indole <=> L-Tryptophan. L-Serine + Indole <=> L-Tryptophan + H2O (R00674, EC 4.2.1.20). Catalysed by tryptophan synthase alpha chain: trpA; tryptophan synthase beta chain: trpB.
S-Adenosyl-L-methionine <=> S-Adenosylmethioninamine. S-Adenosyl-L-methionine + H+ <=> S-Adenosylmethioninamine + CO2 (R00178, EC 4.1.1.50). Catalysed by S-adenosylmethionine decarboxylase: speH (FTU_0483).
L-Arginine <=> Agmatine. L-Arginine <=> Agmatine + CO2 (R00566, EC 4.1.1.19). Catalysed by arginine decarboxylase: speA (FTU_0485).
Agmatine <=> N-Carbamoylputrescine. Agmatine + H2O <=> N-Carbamoylputrescine + Ammonia (R01416, EC 3.5.3.12). Catalysed by agmatine deiminase: FTU_0487.
Isocitrate <=> Oxalosuccinate. Isocitrate + NADP+ <=> Oxalosuccinate + NADPH + H+ (R01899, EC 1.1.1.42). Catalysed by isocitrate dehydrogenase: idh (FTU_1541).
Oxalosuccinate <=> 2-Oxoglutarate. Oxalosuccinate <=> 2-Oxoglutarate + CO2 (R00268, EC 1.1.1.42). Catalysed by isocitrate dehydrogenase: idh.
(S)-Malate <=> Fumarate. (S)-Malate <=> Fumarate + H2O (R01082, EC 4.2.1.2). Catalysed by fumarate hydratase, class I: fumA (FTU_1608); fumarate hydratase, class II: fumC1 (FTU_0286), fumC2 (FTU_0369).
D-Glucose 1-phosphate <=> alpha-D-Glucose 6-phosphate (R00959, EC 5.4.2.2). Catalysed by phosphoglucomutase: pgm (FTU_0468).
alpha-D-Glucose 6-phosphate <=> beta-D-Glucose 6-phosphate (R02739, EC 5.3.1.9). Catalysed by glucose-6-phosphate isomerase: pgi (FTU_1341).
alpha-D-Glucose 6-phosphate <=> beta-D-Fructose 6-phosphate (R02740, EC 5.3.1.9). Catalysed by glucose-6-phosphate isomerase: pgi.
alpha-D-Glucose 6-phosphate <=> D-Fructose 6-phosphate (R13199, EC 5.3.1.9). Catalysed by glucose-6-phosphate isomerase: pgi.
D-Glucose 1-phosphate <=> D-Glucose 6-phosphate (R08639, EC 5.4.2.2). Catalysed by phosphoglucomutase: pgm.
D-Glucose 6-phosphate <=> D-Glucose. ATP + D-Glucose <=> ADP + D-Glucose 6-phosphate (R00299, EC 2.7.1.2). Catalysed by glucokinase: glk1 (FTU_1322); glucokinase: FTU_0970.
D-Glucose 6-phosphate <=> D-Fructose 6-phosphate (R00771, EC 5.3.1.9). Catalysed by glucose-6-phosphate isomerase: pgi.
1D-myo-Inositol 3-phosphate <=> myo-Inositol. 1D-myo-Inositol 3-phosphate + H2O <=> myo-Inositol + Orthophosphate (R01187, EC 3.1.3.25). Catalysed by myo-inositol-1(or 4)-monophosphatase: suhB (FTU_1406).
Starch <=> D-Glucose 1-phosphate. Starch + Orthophosphate <=> Amylose + D-Glucose 1-phosphate (R02111, EC 2.4.1.1). Catalysed by glycogen phosphorylase: malP (FTU_0471); 4-alpha-glucanotransferase: malA (FTU_0472); pullulanase: pulB (FTU_0466).
Succinate <=> Succinyl-CoA. ATP + Succinate + CoA <=> ADP + Orthophosphate + Succinyl-CoA (R00405, EC 6.2.1.5). Catalysed by succinyl-CoA synthetase alpha subunit: sucD (FTU_0553); succinyl-CoA synthetase beta subunit: sucC (FTU_0554).
Succinate <=> Fumarate. Quinone + Succinate <=> Hydroquinone + Fumarate (R02164, EC 1.3.5.1). Catalysed by succinate dehydrogenase flavoprotein subunit: sdhA (FTU_0070); succinate dehydrogenase iron-sulfur subunit: sdhB (FTU_0071); succinate dehydrogenase cytochrome b subunit: sdhC (FTU_0068); succinate dehydrogenase membrane anchor subunit: sdhD (FTU_0069).
Penicillin <=> Penicilloic acid. Penicillin + H2O <=> Penicilloic acid (R06363, EC 3.5.2.6). Catalysed by beta-lactamase class A: FTU_0655, blaA (FTU_0724).
Fe-coproporphyrin III <=> Coproporphyrin III. Fe-coproporphyrin III + 2 H+ <=> Coproporphyrin III + Fe2+ (R11329, EC 4.99.1.9). Catalysed by protoporphyrin/coproporphyrin ferrochelatase: hemH.
Aminofructose 6-phosphate <=> Iminoerythrose 4-phosphate. Aminofructose 6-phosphate + D-Ribose 5-phosphate <=> Iminoerythrose 4-phosphate + Sedoheptulose 7-phosphate (R06590, EC 2.2.1.1). Catalysed by transketolase: tktA.
AMP <=> ADP. ATP + AMP <=> 2 ADP (R00127, EC 2.7.4.3). Catalysed by adenylate kinase: adk (FTU_1194).
IMP <=> 1-(5'-Phosphoribosyl)-5-formamido-4-imidazolecarboxamide. IMP + H2O <=> 1-(5'-Phosphoribosyl)-5-formamido-4-imidazolecarboxamide (R01127, EC 3.5.4.10). Catalysed by phosphoribosylaminoimidazolecarboxamide formyltransferase / IMP cyclohydrolase: purH (FTU_0190).
IMP <=> Xanthosine 5'-phosphate. IMP + NAD+ + H2O <=> Xanthosine 5'-phosphate + NADH + H+ (R01130, EC 1.1.1.205). Catalysed by IMP dehydrogenase: guaB (FTU_1343).
Xanthosine 5'-phosphate <=> Xanthine. Xanthosine 5'-phosphate + Diphosphate <=> Xanthine + 5-Phospho-alpha-D-ribose 1-diphosphate (R02142, EC 2.4.2.8). Catalysed by hypoxanthine phosphoribosyltransferase: hpt (FTU_0192).
Xanthosine <=> Xanthine. Xanthosine + Orthophosphate <=> Xanthine + alpha-D-Ribose 1-phosphate (R02297, EC 2.4.2.1). Catalysed by purine-nucleoside phosphorylase: deoD (FTU_0807).
L-Asparagine <=> L-Aspartate. L-Asparagine + H2O <=> L-Aspartate + Ammonia (R00485, EC 3.5.1.1). Catalysed by L-asparaginase: ansB (FTU_0515), ansA (FTU_0635); L-asparaginase / beta-aspartyl-peptidase: ans (FTU_0843).
Sulfate <=> Adenylyl sulfate. ATP + Sulfate <=> Diphosphate + Adenylyl sulfate (R00529, EC 2.7.7.4). Catalysed by sulfate adenylyltransferase subunit 1: cysN (FTU_1090).
L-Asparagine <=> L-Aspartate. ATP + L-Aspartate + L-Glutamine + H2O <=> AMP + Diphosphate + L-Asparagine + L-Glutamate (R00578, EC 6.3.5.4). Catalysed by asparagine synthase (glutamine-hydrolysing): wbtH (FTU_1474).
5-Phosphoribosylamine <=> 5-Phospho-alpha-D-ribose 1-diphosphate. 5-Phosphoribosylamine + Diphosphate + L-Glutamate <=> L-Glutamine + 5-Phospho-alpha-D-ribose 1-diphosphate + H2O (R01072, EC 2.4.2.14). Catalysed by amidophosphoribosyltransferase: purF (FTU_1724).
L-Leucine <=> 4-Methyl-2-oxopentanoate. L-Leucine + 2-Oxoglutarate <=> 4-Methyl-2-oxopentanoate + L-Glutamate (R01090, EC 2.6.1.42). Catalysed by branched-chain amino acid aminotransferase: ilvE.
beta-D-Glucose <=> beta-D-Glucose 6-phosphate. ATP + beta-D-Glucose <=> ADP + beta-D-Glucose 6-phosphate (R01600, EC 2.7.1.2). Catalysed by glucokinase: glk1; glucokinase: FTU_0970.
alpha-D-Glucose <=> alpha-D-Glucose 6-phosphate. ATP + alpha-D-Glucose <=> ADP + alpha-D-Glucose 6-phosphate (R01786, EC 2.7.1.2). Catalysed by glucokinase: glk1; glucokinase: FTU_0970.
5-Phosphoribosylamine <=> 5'-Phosphoribosylglycinamide. ATP + 5-Phosphoribosylamine + Glycine <=> ADP + Orthophosphate + 5'-Phosphoribosylglycinamide (R04144, EC 6.3.4.13). Catalysed by fusion protein PurCD: purCD (FTU_0933).
5'-Phosphoribosylglycinamide <=> 5'-Phosphoribosyl-N-formylglycinamide. 10-Formyltetrahydrofolate + 5'-Phosphoribosylglycinamide <=> Tetrahydrofolate + 5'-Phosphoribosyl-N-formylglycinamide (R04325, EC 2.1.2.2). Catalysed by phosphoribosylglycinamide formyltransferase 1: purN (FTU_0934).
5'-Phosphoribosyl-N-formylglycinamide <=> 2-(Formamido)-N1-(5'-phosphoribosyl)acetamidine. ATP + 5'-Phosphoribosyl-N-formylglycinamide + L-Glutamine + H2O <=> ADP + Orthophosphate + 2-(Formamido)-N1-(5'-phosphoribosyl)acetamidine + L-Glutamate (R04463, EC 6.3.5.3). Catalysed by phosphoribosylformylglycinamidine synthase: purL (FTU_1723).
2-(Formamido)-N1-(5'-phosphoribosyl)acetamidine <=> Aminoimidazole ribotide. ATP + 2-(Formamido)-N1-(5'-phosphoribosyl)acetamidine <=> ADP + Orthophosphate + Aminoimidazole ribotide (R04208, EC 6.3.3.1). Catalysed by phosphoribosylformylglycinamidine cyclo-ligase: purM (FTU_0932).
Aminoimidazole ribotide <=> 5-Carboxyamino-1-(5-phospho-D-ribosyl)imidazole. ATP + Aminoimidazole ribotide + HCO3- <=> ADP + Orthophosphate + 5-Carboxyamino-1-(5-phospho-D-ribosyl)imidazole (R07404, EC 6.3.4.18). Catalysed by 5-(carboxyamino)imidazole ribonucleotide synthase: purK (FTU_0936).
5-Carboxyamino-1-(5-phospho-D-ribosyl)imidazole <=> 1-(5-Phospho-D-ribosyl)-5-amino-4-imidazolecarboxylate (R07405, EC 5.4.99.18). Catalysed by 5-(carboxyamino)imidazole ribonucleotide mutase: purE (FTU_0935).
1-(5-Phospho-D-ribosyl)-5-amino-4-imidazolecarboxylate <=> 1-(5'-Phosphoribosyl)-5-amino-4-(N-succinocarboxamide)-imidazole. ATP + 1-(5-Phospho-D-ribosyl)-5-amino-4-imidazolecarboxylate + L-Aspartate <=> ADP + Orthophosphate + 1-(5'-Phosphoribosyl)-5-amino-4-(N-succinocarboxamide)-imidazole (R04591, EC 6.3.2.6). Catalysed by fusion protein PurCD: purCD.
1-(5'-Phosphoribosyl)-5-amino-4-(N-succinocarboxamide)-imidazole <=> 1-(5'-Phosphoribosyl)-5-amino-4-imidazolecarboxamide. 1-(5'-Phosphoribosyl)-5-amino-4-(N-succinocarboxamide)-imidazole <=> Fumarate + 1-(5'-Phosphoribosyl)-5-amino-4-imidazolecarboxamide (R04559, EC 4.3.2.2). Catalysed by adenylosuccinate lyase: purB (FTU_0013).
1-(5'-Phosphoribosyl)-5-amino-4-imidazolecarboxamide <=> 1-(5'-Phosphoribosyl)-5-formamido-4-imidazolecarboxamide. 10-Formyltetrahydrofolate + 1-(5'-Phosphoribosyl)-5-amino-4-imidazolecarboxamide <=> Tetrahydrofolate + 1-(5'-Phosphoribosyl)-5-formamido-4-imidazolecarboxamide (R04560, EC 2.1.2.3). Catalysed by phosphoribosylaminoimidazolecarboxamide formyltransferase / IMP cyclohydrolase: purH.
5'-Phosphoribosylglycinamide <=> 5'-Phosphoribosyl-N-formylglycinamide. Formate + ATP + 5'-Phosphoribosylglycinamide <=> ADP + Orthophosphate + 5'-Phosphoribosyl-N-formylglycinamide (R06974, EC 6.3.1.21). Catalysed by phosphoribosylglycinamide formyltransferase 2: purT (FTU_1768).
2-Octaprenyl-6-methoxy-1,4-benzoquinone <=> 2-Octaprenyl-3-methyl-6-methoxy-1,4-benzoquinone. 2-Octaprenyl-6-methoxy-1,4-benzoquinone + S-Adenosyl-L-methionine <=> 2-Octaprenyl-3-methyl-6-methoxy-1,4-benzoquinone + S-Adenosyl-L-homocysteine (R04990). Catalysed by demethylmenaquinone methyltransferase / 2-methoxy-6-polyprenyl-1,4-benzoquinol methylase: ubiE.
2-Octaprenyl-3-methyl-5-hydroxy-6-methoxy-1,4-benzoquinone <=> Ubiquinone-8. 2-Octaprenyl-3-methyl-5-hydroxy-6-methoxy-1,4-benzoquinone + S-Adenosyl-L-methionine <=> Ubiquinone-8 + S-Adenosyl-L-homocysteine (R05614, EC 2.1.1.64). Catalysed by 2-polyprenyl-6-hydroxyphenyl methylase / 3-demethylubiquinone-9 3-methyltransferase: ubiG.
UDP-glucose <=> D-Glucose 1-phosphate. UTP + D-Glucose 1-phosphate <=> Diphosphate + UDP-glucose (R00289, EC 2.7.7.9). Catalysed by UTP--glucose-1-phosphate uridylyltransferase: galU (FTU_0799).
D-Fructose <=> D-Fructose 6-phosphate. ATP + D-Fructose <=> ADP + D-Fructose 6-phosphate (R00760, EC 2.7.1.4). Catalysed by fructokinase: cscK (FTU_1357).
Sucrose <=> D-Fructose. Sucrose + H2O <=> D-Fructose + D-Glucose (R00801, EC 3.2.1.26). Catalysed by beta-fructofuranosidase: FTU_1649.
Enzyme N6-(dihydrolipoyl)lysine + NAD+ <=> Enzyme N6-(lipoyl)lysine + NADH + H+ (R07618, EC 1.8.1.4). Catalysed by dihydrolipoyl dehydrogenase: lpd.

## Other genes on the map
ppdK (FTU_0233): Pyruvate phosphate dikinase [K01006; EC 2.7.9.1]
plsX (FTU_1396): Phosphate:acyl-ACP acyltransferase PlsX [K03621; EC 2.3.1.274]
FTU_0488: N-carbamoylputrescine amidase [K12251; EC 3.5.1.53]

## Modules complete in this genome
Shikimate pathway, phosphoenolpyruvate + erythrose-4P => chorismate (M00022)

## Related pathways
Glycolysis / Gluconeogenesis; Citrate cycle (TCA cycle); Pentose phosphate pathway; Ubiquinone and other terpenoid-quinone biosynthesis; Arginine biosynthesis; Purine metabolism; Alanine, aspartate and glutamate metabolism; Glycine, serine and threonine metabolism; Monobactam biosynthesis; Cysteine and methionine metabolism; Valine, leucine and isoleucine degradation; Valine, leucine and isoleucine biosynthesis; Lysine biosynthesis; Tryptophan metabolism; Phenylalanine, tyrosine and tryptophan biosynthesis; Cyanoamino acid metabolism; Starch and sucrose metabolism; Streptomycin biosynthesis; Polyketide sugar unit biosynthesis; Acarbose and validamycin biosynthesis; Glycerophospholipid metabolism; alpha-Linolenic acid metabolism; Glyoxylate and dicarboxylate metabolism; Butanoate metabolism; Riboflavin metabolism; Pantothenate and CoA biosynthesis; Porphyrin metabolism; Terpenoid backbone biosynthesis; Biosynthesis of various plant secondary metabolites
